Nicotinate and nicotinamide metabolism in Homo sapiens
Subsystem of ecModel_batch (SysBioChalmers/EnzymeConstrained_humanModels), a genome-scale metabolic model of Homo sapiens. It holds 63 reactions and 29 genes.

reaction | equation | compartment | EC | gene rule | PMID
arm_HMR_0712: (arm) | isocitrate + NADP+ → pmet_HMR_0712 | peroxisome | - | IDH1 or IDH2 | -
HMR_0712No1: (No1) | 4.7646e-06 prot_O75874 [extracellular] + pmet_HMR_0712 [peroxisome] → AKG [peroxisome] + CO2 [peroxisome] + NADPH [peroxisome] | several | - | IDH1 | -
HMR_0712No2: (No2) | 4.7646e-06 prot_P48735 [extracellular] + pmet_HMR_0712 [peroxisome] → AKG [peroxisome] + CO2 [peroxisome] + NADPH [peroxisome] | several | - | IDH2 | -
HMR_4263No1: (No1) | H2O [cytosol] + NAD+ [cytosol] + 1.6633 prot_Q9BQG2 [extracellular] → AMP [cytosol] + 2 H+ [cytosol] + nicotinamide D-ribonucleotide [cytosol] | several | - | NUDT12 | -
HMR_4259 | H2O + nicotinamide D-ribonucleotide → H+ + NH3 + nicotinate ribonucleotide | cytosol | 3.5.1.42 | - | -
arm_HMR_4252: (arm) | H2O + nicotinate ribonucleotide → pmet_HMR_4252 | cytosol | - | ACP3 or NT5C2 or NT5C3A or NT5C or NT5E or NT5C3B or RBAK | -
HMR_4252No1: (No1) | 9.6117e-07 prot_P15309 [extracellular] + pmet_HMR_4252 [cytosol] → nicotinate D-ribonucleoside [cytosol] + Pi [cytosol] | several | - | ACP3 | -
HMR_4253No1: (No1) | ATP [cytosol] + nicotinate D-ribonucleoside [cytosol] + 0.0001634 prot_Q9NWW6 [extracellular] → ADP [cytosol] + H+ [cytosol] + nicotinate ribonucleotide [cytosol] | several | - | NMRK1 | -
HMR_4257No1: (No1) | ATP [cytosol] + H+ [cytosol] + nicotinate ribonucleotide [cytosol] + 5.1536e-06 prot_Q9HAN9 [extracellular] → deamido-NAD [cytosol] + PPi [cytosol] | several | - | NMNAT1 | -
HMR_4255No1: (No1) | deamido-NAD [cytosol] + H2O [cytosol] + 0.23742 prot_Q9BQG2 [extracellular] → AMP [cytosol] + 2 H+ [cytosol] + nicotinate ribonucleotide [cytosol] | several | - | NUDT12 | -
HMR_4254_REVNo1: (reversible) (No1) | nicotinate ribonucleotide [cytosol] + PPi [cytosol] + 0.0007716 prot_Q6XQN6 [extracellular] → H+ [cytosol] + nicotinate [cytosol] + PRPP [cytosol] | several | - | NAPRT | -
HMR_4254No1: (No1) | H+ [cytosol] + nicotinate [cytosol] + PRPP [cytosol] + 0.0011111 prot_Q6XQN6 [extracellular] → nicotinate ribonucleotide [cytosol] + PPi [cytosol] | several | - | NAPRT | -
HMR_4251No1: (No1) | 2 H+ [cytosol] + PRPP [cytosol] + quinolinate [cytosol] + 0.0010893 prot_Q15274 [extracellular] → CO2 [cytosol] + nicotinate ribonucleotide [cytosol] + PPi [cytosol] | several | - | QPRT | -
HMR_4262_REVNo1: (reversible) (No1) | H+ [cytosol] + nicotinamide [cytosol] + PRPP [cytosol] + 0.036216 prot_P43490 [extracellular] → nicotinamide D-ribonucleotide [cytosol] + PPi [cytosol] | several | - | NAMPT | -
HMR_4262No1: (No1) | nicotinamide D-ribonucleotide [cytosol] + PPi [cytosol] + 0.0064152 prot_P43490 [extracellular] → H+ [cytosol] + nicotinamide [cytosol] + PRPP [cytosol] | several | - | NAMPT | -
HMR_7676No1: (No1) | nicotinamide [cytosol] + SAM [cytosol] + 0.00027233 prot_P40261 [extracellular] → 1-methylnicotinamide [cytosol] + SAH [cytosol] | several | - | NNMT | -
HMR_8791No1: (No1) | H+ [cytosol] + nicotinamide [cytosol] + ribose-1-phosphate [cytosol] + 2.5253e-06 prot_P00491 [extracellular] → nicotinamide ribonucleoside [cytosol] + Pi [cytosol] | several | - | PNP | -
HMR_4265No1: (No1) | ATP [cytosol] + nicotinamide ribonucleoside [cytosol] + 0.0001634 prot_Q9NWW6 [extracellular] → ADP [cytosol] + H+ [cytosol] + nicotinamide D-ribonucleotide [cytosol] | several | - | NMRK1 | -
arm_HMR_4264: (arm) | H2O + nicotinamide D-ribonucleotide → pmet_HMR_4264 | cytosol | - | ACP3 or NT5C2 or NT5C3A or NT5C or NT5E or NT5C3B | -
HMR_4264No1: (No1) | 9.6117e-07 prot_P15309 [extracellular] + pmet_HMR_4264 [cytosol] → nicotinamide ribonucleoside [cytosol] + Pi [cytosol] | several | - | ACP3 | -
HMR_8791_REVNo1: (reversible) (No1) | nicotinamide ribonucleoside [cytosol] + Pi [cytosol] + 2.5253e-06 prot_P00491 [extracellular] → H+ [cytosol] + nicotinamide [cytosol] + ribose-1-phosphate [cytosol] | several | - | PNP | -
HMR_4264No2: (No2) | 9.6117e-07 prot_P49902 [extracellular] + pmet_HMR_4264 [cytosol] → nicotinamide ribonucleoside [cytosol] + Pi [cytosol] | several | - | NT5C2 | -
HMR_4264No3: (No3) | 9.6117e-07 prot_Q9H0P0 [extracellular] + pmet_HMR_4264 [cytosol] → nicotinamide ribonucleoside [cytosol] + Pi [cytosol] | several | - | NT5C3A | -
HMR_4264No4: (No4) | 2.8607e-07 prot_Q8TCD5 [extracellular] + pmet_HMR_4264 [cytosol] → nicotinamide ribonucleoside [cytosol] + Pi [cytosol] | several | - | NT5C | -
HMR_4264No5: (No5) | 9.6117e-07 prot_P21589 [extracellular] + pmet_HMR_4264 [cytosol] → nicotinamide ribonucleoside [cytosol] + Pi [cytosol] | several | - | NT5E | -
HMR_4264No6: (No6) | 9.6117e-07 prot_Q969T7 [extracellular] + pmet_HMR_4264 [cytosol] → nicotinamide ribonucleoside [cytosol] + Pi [cytosol] | several | - | NT5C3B | -
HMR_4260No1: (No1) | ATP [cytosol] + deamido-NAD [cytosol] + glutamine [cytosol] + H2O [cytosol] + 9.5785e-05 prot_Q6IA69 [extracellular] → AMP [cytosol] + glutamate [cytosol] + H+ [cytosol] + NAD+ [cytosol] + PPi [cytosol] | several | - | NADSYN1 | -
HMR_4261No1: (No1) | ATP [cytosol] + deamido-NAD [cytosol] + NH3 [cytosol] + 9.5785e-05 prot_Q6IA69 [extracellular] → AMP [cytosol] + NAD+ [cytosol] + PPi [cytosol] | several | - | NADSYN1 | -
HMR_4257_REVNo1: (reversible) (No1) | deamido-NAD [cytosol] + PPi [cytosol] + 5.1536e-06 prot_Q9HAN9 [extracellular] → ATP [cytosol] + H+ [cytosol] + nicotinate ribonucleotide [cytosol] | several | - | NMNAT1 | -
HMR_4662No1: (No1) | nicotinate D-ribonucleoside [cytosol] + Pi [cytosol] + 2.5253e-06 prot_P00491 [extracellular] → H+ [cytosol] + nicotinate [cytosol] + ribose-1-phosphate [cytosol] | several | - | PNP | -
HMR_4252No2: (No2) | 9.6117e-07 prot_P49902 [extracellular] + pmet_HMR_4252 [cytosol] → nicotinate D-ribonucleoside [cytosol] + Pi [cytosol] | several | - | NT5C2 | -
HMR_4252No3: (No3) | 9.6117e-07 prot_Q9H0P0 [extracellular] + pmet_HMR_4252 [cytosol] → nicotinate D-ribonucleoside [cytosol] + Pi [cytosol] | several | - | NT5C3A | -
HMR_4252No4: (No4) | 2.8607e-07 prot_Q8TCD5 [extracellular] + pmet_HMR_4252 [cytosol] → nicotinate D-ribonucleoside [cytosol] + Pi [cytosol] | several | - | NT5C | -
HMR_4252No5: (No5) | 9.6117e-07 prot_P21589 [extracellular] + pmet_HMR_4252 [cytosol] → nicotinate D-ribonucleoside [cytosol] + Pi [cytosol] | several | - | NT5E | -
HMR_4252No6: (No6) | 9.6117e-07 prot_Q969T7 [extracellular] + pmet_HMR_4252 [cytosol] → nicotinate D-ribonucleoside [cytosol] + Pi [cytosol] | several | - | NT5C3B | -
HMR_4252No7: (No7) | 2.8607e-07 prot_Q9NYW8 [extracellular] + pmet_HMR_4252 [cytosol] → nicotinate D-ribonucleoside [cytosol] + Pi [cytosol] | several | - | RBAK | -
HMR_4267No1: (No1) | ATP [mitochondria] + H+ [mitochondria] + nicotinamide D-ribonucleotide [mitochondria] + 5.1536e-06 prot_Q9HAN9 [extracellular] → NAD+ [mitochondria] + PPi [mitochondria] | several | - | NMNAT1 | -
arm_HMR_4269: (arm) | ATP + NAD+ → pmet_HMR_4269 | cytosol | - | NADK or NADK2 | -
HMR_4269No1: (No1) | pmet_HMR_4269 [cytosol] + 0.00010365 prot_O95544 [extracellular] → ADP [cytosol] + H+ [cytosol] + NADP+ [cytosol] | several | - | NADK | -
HMR_4269No2: (No2) | pmet_HMR_4269 [cytosol] + 0.00010365 prot_Q4G0N4 [extracellular] → ADP [cytosol] + H+ [cytosol] + NADP+ [cytosol] | several | - | NADK2 | -
arm_HMR_4270: (arm) | H2O + NADP+ → pmet_HMR_4270 | cytosol | - | ACP3 or ACP1 or PXYLP1 or ACP6 | -
HMR_4270No1: (No1) | 9.6117e-07 prot_P15309 [extracellular] + pmet_HMR_4270 [cytosol] → NAD+ [cytosol] + Pi [cytosol] | several | - | ACP3 | -
HMR_4270No2: (No2) | 1.0767e-06 prot_P24666 [extracellular] + pmet_HMR_4270 [cytosol] → NAD+ [cytosol] + Pi [cytosol] | several | - | ACP1 | -
HMR_4270No3: (No3) | pmet_HMR_4270 [cytosol] + 6.0386e-06 prot_Q8TE99 [extracellular] → NAD+ [cytosol] + Pi [cytosol] | several | - | PXYLP1 | -
HMR_4270No4: (No4) | pmet_HMR_4270 [cytosol] + 1.1574e-06 prot_Q9NPH0 [extracellular] → NAD+ [cytosol] + Pi [cytosol] | several | - | ACP6 | -
HMR_7623No1: (No1) | L-arginine [cytosol] + NAD+ [cytosol] + 1.6614e-07 prot_Q8N6T7 [extracellular] → omega-N-(ADP-D-ribosyl)-L-arginine [cytosol] + H+ [cytosol] + nicotinamide [cytosol] | several | - | SIRT6 | -
HMR_7625No1: (No1) | L-arginine [cytosol] + H2O [cytosol] + NAD+ [cytosol] + 1.6614e-07 prot_Q8N6T7 [extracellular] → N(omega)-(ADP-D-ribosyl)-L-arginine [cytosol] + nicotinamide [cytosol] | several | - | SIRT6 | -
HMR_8790No1: (No1) | ATP [nucleus] + H+ [nucleus] + nicotinamide D-ribonucleotide [nucleus] + 5.1536e-06 prot_Q9HAN9 [extracellular] → NAD+ [nucleus] + PPi [nucleus] | several | - | NMNAT1 | -
arm_HMR_3992: (arm) | 2 ferricytochrome B5 + H+ + NADH → pmet_HMR_3992 | cytosol | - | CYB5R4 or CYB5R3 or CYB5R1 or CYB5R2 or CYB5R5 | -
HMR_3992No1: (No1) | pmet_HMR_3992 [cytosol] + 9.2593e-07 prot_Q7L1T6 [extracellular] → 2 ferrocytochrome B5 [cytosol] + NAD+ [cytosol] | several | - | CYB5R4 | -
arm_HMR_3992_REV: (reversible) (arm) | 2 ferrocytochrome B5 + NAD+ → pmet_HMR_3992_REV | cytosol | - | CYB5R4 or CYB5R3 or CYB5R1 or CYB5R2 or CYB5R5 | -
HMR_3992_REVNo1: (reversible) (No1) | 9.2593e-07 prot_Q7L1T6 [extracellular] + pmet_HMR_3992_REV [cytosol] → 2 ferricytochrome B5 [cytosol] + H+ [cytosol] + NADH [cytosol] | several | - | CYB5R4 | -
HMR_3992_REVNo2: (reversible) (No2) | 9.2593e-07 prot_P00387 [extracellular] + pmet_HMR_3992_REV [cytosol] → 2 ferricytochrome B5 [cytosol] + H+ [cytosol] + NADH [cytosol] | several | - | CYB5R3 | -
HMR_3992_REVNo3: (reversible) (No3) | 9.2593e-07 prot_Q9UHQ9 [extracellular] + pmet_HMR_3992_REV [cytosol] → 2 ferricytochrome B5 [cytosol] + H+ [cytosol] + NADH [cytosol] | several | - | CYB5R1 | -
HMR_3992_REVNo4: (reversible) (No4) | 9.2593e-07 prot_Q6BCY4 [extracellular] + pmet_HMR_3992_REV [cytosol] → 2 ferricytochrome B5 [cytosol] + H+ [cytosol] + NADH [cytosol] | several | - | CYB5R2 | -
HMR_3992_REVNo5: (reversible) (No5) | 9.2593e-07 prot_Q6IPT4 [extracellular] + pmet_HMR_3992_REV [cytosol] → 2 ferricytochrome B5 [cytosol] + H+ [cytosol] + NADH [cytosol] | several | - | CYB5R5 | -
HMR_3992No2: (No2) | pmet_HMR_3992 [cytosol] + 9.2593e-07 prot_P00387 [extracellular] → 2 ferrocytochrome B5 [cytosol] + NAD+ [cytosol] | several | - | CYB5R3 | -
HMR_3992No3: (No3) | pmet_HMR_3992 [cytosol] + 9.2593e-07 prot_Q9UHQ9 [extracellular] → 2 ferrocytochrome B5 [cytosol] + NAD+ [cytosol] | several | - | CYB5R1 | -
HMR_3992No4: (No4) | pmet_HMR_3992 [cytosol] + 9.2593e-07 prot_Q6BCY4 [extracellular] → 2 ferrocytochrome B5 [cytosol] + NAD+ [cytosol] | several | - | CYB5R2 | -
HMR_3992No5: (No5) | pmet_HMR_3992 [cytosol] + 9.2593e-07 prot_Q6IPT4 [extracellular] → 2 ferrocytochrome B5 [cytosol] + NAD+ [cytosol] | several | - | CYB5R5 | -
HMR_4276No1: (No1) | ATP [nucleus] + H+ [nucleus] + nicotinate ribonucleotide [nucleus] + 5.1536e-06 prot_Q9HAN9 [extracellular] → deamido-NAD [nucleus] + PPi [nucleus] | several | - | NMNAT1 | -
HMR_4278No1: (No1) | ATP [nucleus] + deamido-NAD [nucleus] + NH3 [nucleus] + 9.5785e-05 prot_Q6IA69 [extracellular] → AMP [nucleus] + NAD+ [nucleus] + PPi [nucleus] | several | - | NADSYN1 | -
HMR_4276_REVNo1: (reversible) (No1) | deamido-NAD [nucleus] + PPi [nucleus] + 5.1536e-06 prot_Q9HAN9 [extracellular] → ATP [nucleus] + H+ [nucleus] + nicotinate ribonucleotide [nucleus] | several | - | NMNAT1 | -

Genes: IDH1, IDH2, CYB5R4, CYB5R3, CYB5R1, CYB5R2, CYB5R5, QPRT, ACP3, NT5C2, NT5C3A, NT5C, NT5E, NT5C3B, RBAK, NMRK1, NAPRT, NUDT12, NMNAT1, NADSYN1, NAMPT, NADK, NADK2, ACP1, PXYLP1, ACP6, PNP, SIRT6, NNMT